Tropane, piperidine and pyridine alkaloid biosynthesis in Mycobacterium abscessus (strain ATCC 19977 / DSM 44196)
Subsystem of Path2Models BMID000000140460, a genome-scale metabolic model of Mycobacterium abscessus (strain ATCC 19977 / DSM 44196). It holds 6 reactions and 7 genes.
The model assigns no subsystems; reactions are grouped by the KEGG pathway of their KEGG reaction, so a group may be only a fragment of its pathway. Arrows are two-way because the pipeline did not curate directions.

reaction | equation | compartment | EC | gene rule | PMID
L-Phenylalanine:2-oxoglutarate aminotransferase | 2-oxoglutarate + L-phenylalanine <-> keto-phenylpyruvate + L-glutamate | intracellular | 2.6.1.1, 2.6.1.24, 2.6.1.42, 2.6.1.5, 2.6.1.57, 2.6.1.58, 2.6.1.60, 2.6.1.7, 2.6.1.9 | hisC or cobC or MAB_RS11065 or MAB_RS13550 or MetaCyc_GJTG_690_MONOMER | -
L-phenylalanine:pyruvate aminotransferase | pyruvate + L-phenylalanine <-> keto-phenylpyruvate + L-alanine zwitterion | intracellular | 2.6.1.58 | hisC or cobC or MAB_RS11065 or MAB_RS13550 | -
L-Lysine:NAD+ 6-oxidoreductase (deaminating) | H2O + L-lysinium(1+) + NAD(+) <-> H(+) + NADH(2-) + NH4(+) + allysine zwitterion | intracellular | 1.4.1.18 | lat | -
(S)-2-Amino-6-oxohexanoate hydro-lyase (spontaneous) | H(+) + H2O + L-1-piperideine-6-carboxylate <-> allysine zwitterion | intracellular | 1.4.1.18 | - | -
primary-amine oxidase | H(+) + NH4(+) + 1-methylpyrrolinium + hydrogen peroxide <-> H(+) + N-methylputrescinium(2+) + dioxygen | intracellular | 1.4.3.21, 1.4.3.6 | MAB_RS21310 | -
primary-amine oxidase | H(+) + H2O + dioxygen + cadaverine <-> H(+) + NH4(+) + hydrogen peroxide + 5-aminopentanal | intracellular | 1.4.3.21 | MAB_RS21310 | -

Genes: hisC, cobC, MAB_RS11065, MAB_RS13550, MetaCyc_GJTG_690_MONOMER, lat, MAB_RS21310